SRR9221974.asm1 (Gibbons-Lab/2021_microbiome_course_data): Purine metabolism (De novo)
Organism: an organism or community that the file does not name
3 reactions and 4 genes.
The model file names no subsystems; reactions are grouped by the subsystem or pathway that their identifiers have in BiGG, VMH, KEGG or MetaCyc, so a group may be only a fragment of its pathway.

1. Phosphoribosylamine---glycine ligase, EC 6.3.4.13
   ATP + Glycine + 5-Phospho-beta-D-ribosylamine <=> ADP + N1-(5-Phospho-D-ribosyl)glycinamide + H+ + Phosphate  (cytosol)
   Genes: k79_47_73

2. Phosphoribosylformylglycinamidine cyclo-ligase, EC 6.3.3.1
   ATP + 2-(Formamido)-N1-(5-phospho-D-ribosyl)acetamidine => ADP + 5-amino-1-(5-phospho-D-ribosyl)imidazole + Phosphate + H+  (cytosol)
   Genes: k79_47_70

3. Phosphoribosylaminoimidazole carboxylase  ATP dependent
   5-amino-1-(5-phospho-D-ribosyl)imidazole + ATP + CO2 + H2O => 5-amino-1-(5-phospho-D-ribosyl)imidazole-4-carboxylate + ADP + 2 H+ + Phosphate  (cytosol)
   Genes: k79_47_65 and k79_47_66